Faecimonas_gallistercoris_corn_gapFilled_adapted (ParkinsonLab/Chicken_microbiome): PWY-8440
Organism: an organism or community that the file does not name
7 reactions and 3 genes.

reaction | equation | compartment | EC | gene rule | PMID
1,2-Ethanediol:NAD+ oxidoreductase | NAD + 1,2-Ethanediol ⇌ H+ + NADH + Glycolaldehyde | cytosol | 1.1.1.77 | k141_318_13457_12309 or k141_355_5752_8268 | -
Deoxyguanosine:orthophosphate ribosyltransferase | Phosphate + Deoxyguanosine ⇌ deoxyribose-1-phosphate + Guanine | cytosol | 2.4.2.2, 2.4.2.4 | k141_353_3264_4442 | -
deoxyuridine:orthophosphate 2-deoxy-D-ribosyltransferase | Phosphate + Deoxyuridine ⇌ Uracil + deoxyribose-1-phosphate | cytosol | 2.4.2.2, 2.4.2.4 | k141_353_3264_4442 | -
Deoxyinosine:orthophosphate ribosyltransferase | Phosphate + Deoxyinosine ⇌ deoxyribose-1-phosphate + HYXN | cytosol | 2.4.2.2, 2.4.2.4 | k141_353_3264_4442 | -
Propane-1,2-diol:NAD+ oxidoreductase | NAD + 1,2-Propanediol ⇌ H+ + NADH + L-Lactaldehyde | cytosol | 1.1.1.77 | k141_318_13457_12309 or k141_355_5752_8268 | -
(S)-Propane-1,2-diol:NAD+ oxidoreductase | NAD + (2S)-propane-1,2-diol ⇌ H+ + NADH + L-Lactaldehyde | cytosol | 1.1.1.77 | k141_318_13457_12309 or k141_355_5752_8268 | -
(R)-Propane-1,2-diol:NAD+ oxidoreductase | NAD + (R)-1,2-Propanediol ⇌ H+ + NADH + D-Lactaldehyde | cytosol | 1.1.1.77 | k141_318_13457_12309 or k141_355_5752_8268 | -

Genes: k141_318_13457_12309, k141_355_5752_8268, k141_353_3264_4442